One subsystem of AGORA2 Streptococcus agalactiae CCUG 37737, a genome-scale metabolic model of Streptococcus agalactiae CCUG 37737, version 2.01: 23 reactions and 38 genes.

1. aldehyde dehydrogenase (aminoacetaldehyde, nad[c]), EC 1.2.1.3
   Aminoacetaldehyde + H2O + NAD+ <-> Glycine + 2 H+ + NADH  (cytosol)
   Genes: WP_000323650.1

2. acetate kinase, EC 2.7.2.1
   Acetate + ATP <-> Acetyl phosphate + ADP  (cytosol)
   Genes: WP_000047534.1 or SAG0060_RS121795

3. phosphotransacetylase, EC 2.3.1.8
   Acetyl-CoA + phosphate <-> Acetyl phosphate + CoA  (cytosol)
   Genes: WP_032457461.1 or SAG0060_RS120520

4. acetoin dehydrogenase, EC 1.1.1.5
   (R)-Acetoin + NAD+ -> Diacetyl + H+ + NADH  (cytosol)
   Genes: SAG0060_RS113470

5. (R)-Acetoin racemase
   (R)-Acetoin <-> (S)-Acetoin  (cytosol)
   Genes: rpe [WP_000106173.1] or SAG0060_RS118535

6. alcohol dehydrogenase (glycerol), EC 1.1.1.1
   D-Glyceraldehyde + H+ + NADH <-> Glycerol + NAD+  (cytosol)
   Genes: SAG0060_RS114850 or QOR44_RS07990 [WP_001200719.1] or SAG0060_RS119175 or SAG0060_RS114855

7. S lactate acetaldehyde lyase formate forming
   L-lactate -> Acetaldehyde + Formate  (cytosol)
   Genes: SAG0060_RS117155

8. acetaldehyde dehydrogenase (acetylating), EC 1.2.1.10
   Acetaldehyde + CoA + NAD+ <-> Acetyl-CoA + H+ + NADH  (cytosol)
   Genes: SAG0060_RS114850

9. Acetyl-CoA:carbon-dioxide ligase (ADP-forming), EC 6.4.1.2
   Acetyl-CoA + Carboxybiotin-carboxyl-carrier protein -> Holocarboxylase (biotin covalent bound to Lys residue of apoC) + Malonyl-CoA  (cytosol)
   Genes: SAG0060_RS115905 and SAG0060_RS115900

10. L-Lactate dehydrogenase, irreversible
   2 Ferricytochrome c + L-lactate -> 2 Ferrocytochrome C + 2 H+ + Pyruvate  (cytosol)
   Genes: SAG0060_RS113340 or QOR44_RS04470 [WP_000127487.1] or WP_000197060.1 or SAG0060_RS116375

11. 2-aceto-2-hydroxybutanoate synthase, EC 2.2.1.6
   2-Oxobutanoate + H+ + Pyruvate -> (S)-2-Aceto-2-hydroxybutanoate + CO2  (cytosol)
   Genes: alsS [WP_000140344.1]

12. D-Lactate Dehydrogenase, EC 1.1.1.28
   D-lactate + NAD+ <-> H+ + NADH + Pyruvate  (cytosol)
   Genes: SAG0060_RS112195 or SAG0060_RS112195

13. pyruvate formate lyase, EC 2.3.1.54
   CoA + Pyruvate -> Acetyl-CoA + Formate  (cytosol)
   Genes: (SAG0060_RS118670 or SAG0060_RS118300) or (SAG0060_RS119435 or SAG0060_RS118700)

14. L-Lactate dehydrogenase (ubiquinone), EC 1.1.2.3
   L-lactate + Ubiquinone-8 -> Pyruvate + Ubiquinol-8  (cytosol)
   Genes: SAG0060_RS116375 or QOR44_RS04470 [WP_000127487.1] or WP_000197060.1 or SAG0060_RS113340

15. L-Lactate dehydrogenase (menaquinone), EC 1.1.2.3
   L-lactate + Menaquinone 8 -> Menaquinol 8 + Pyruvate  (cytosol)
   Genes: QOR44_RS04470 [WP_000127487.1] or WP_000197060.1 or SAG0060_RS113340 or SAG0060_RS116375

16. Malic Enzyme (NADP), EC 1.1.1.40
   L-malate + NADP+ -> CO2 + NADPH + Pyruvate  (cytosol)
   Genes: SAG0060_RS115475

17. phosphoenolpyruvate carboxylase, reversible, EC 4.1.1.31
   H+ + Oxaloacetate + phosphate <-> CO2 + H2O + Phosphoenolpyruvate  (cytosol)
   Genes: WP_000019267.1 or SAG0060_RS112510

18. Dihydroxyacetone phosphotransferase, EC 2.7.1.121
   glycerone + Phosphoenolpyruvate -> Dihydroxyacetone phosphate + Pyruvate  (cytosol)
   Genes: SAG0060_RS117960 or SAG0060_RS117960 or SAG0060_RS117955 or SAG0060_RS117950

19. Pyrophosphate:acetate phosphotransferase
   Acetate + Diphosphate -> Acetyl phosphate + phosphate  (cytosol)
   Genes: SAG0060_RS116940 or arcC [WP_001074357.1] or SAG0060_RS116740 or WP_000237848.1

20. D-Lactate dehydrogenase irreversible, EC 1.1.2.4, 1.1.2.5
   2 Ferricytochrome c + D-lactate -> 2 Ferrocytochrome C + 2 H+ + Pyruvate  (cytosol)
   Genes: SAG0060_RS112195

21. Hydroxyacylglutathione Hydrolase, EC 3.1.2.6
   H2O + (R)-S-lactoylglutathionate(1-) -> Reduced glutathione + H+ + D-lactate  (cytosol)
   Genes: SAG0060_RS113475

22. Lactoylglutathione Lyase, EC 4.4.1.5
   Reduced glutathione + methylglyoxal -> (R)-S-lactoylglutathionate(1-)  (cytosol)
   Genes: SAG0060_RS114260 or gloA [WP_001116199.1]

23. D-lactate dehydrogenase, EC 1.1.2.4
   D-lactate + Ubiquinone-8 -> Pyruvate + Ubiquinol-8  (cytosol)
   Genes: SAG0060_RS112195

Genes: WP_000323650.1, SAG0060_RS114850, SAG0060_RS115905, SAG0060_RS115900, alsS, WP_000047534.1, SAG0060_RS121795, SAG0060_RS113470, rpe, SAG0060_RS118535, QOR44_RS07990, SAG0060_RS119175, SAG0060_RS114855, SAG0060_RS117960, SAG0060_RS117955, SAG0060_RS117950, SAG0060_RS112195, SAG0060_RS113475, SAG0060_RS117155, SAG0060_RS114260, gloA, SAG0060_RS113340, QOR44_RS04470, WP_000197060.1, SAG0060_RS116375, SAG0060_RS115475, SAG0060_RS118670, SAG0060_RS118300, SAG0060_RS119435, SAG0060_RS118700, WP_000019267.1, SAG0060_RS112510, SAG0060_RS116940, arcC, SAG0060_RS116740, WP_000237848.1, WP_032457461.1, SAG0060_RS120520

Subsystem: Pyruvate metabolism